Inositol phosphate metabolism in an organism or community that the file does not name
Subsystem of SRR9205599.asm1 (Gibbons-Lab/2021_microbiome_course_data), a genome-scale metabolic model of an organism or community that the file does not name. It holds 3 reactions and 3 genes.
The model file names no subsystems; reactions are grouped by the subsystem or pathway that their identifiers have in BiGG, VMH, KEGG or MetaCyc, so a group may be only a fragment of its pathway.

1. Myo Inositol 1 phosphate synthase, EC 5.5.1.4
   D-Glucose 6-phosphate → 1D-myo-Inositol 1-phosphate  (cytosol)
   Genes: k141_100_140 or k141_1_35

2. 1D-myo-inositol-3-phosphate lyase (isomerizing), EC 5.5.1.4
   D-Glucose 6-phosphate ⇌ 1D-myo-Inositol 3-phosphate  (cytosol)
   Genes: k141_100_140

3. 1D-myo-Inositol 3-phosphate phosphohydrolase, EC 3.1.3.25
   H2O + 1D-myo-Inositol 3-phosphate → Myo-Inositol + Phosphate  (cytosol)
   Genes: k141_102_42

Genes: k141_100_140, k141_1_35, k141_102_42